Glycerolipid metabolism in Ligilactobacillus salivarius
Subsystem of Lactobacillus salivarius strain 866_LSAL (Tjmoutinho/Lactobacillus), a genome-scale metabolic model of Ligilactobacillus salivarius. It holds 4 reactions and 7 genes.
The model file names no subsystems; reactions are grouped by the subsystem or pathway that their identifiers have in BiGG, VMH, KEGG or MetaCyc, so a group may be only a fragment of its pathway.

1. glycerol:NAD+ 2-oxidoreductase, EC 1.1.1.6
   NAD + Glycerol ⇌ NADH + H+ + Glycerone  (cytosol)
   Genes: 1624_._27_._peg_._767 or 1624_._27_._peg_._767

2. ATP:glycerone phosphotransferase, EC 2.7.1.29
   ATP + Glycerone ⇌ ADP + H+ + Glycerone-phosphate  (cytosol)
   Genes: 1624_._27_._peg_._1447

3. ATP:glycerol 3-phosphotransferase, EC 2.7.1.30
   ATP + Glycerol ⇌ ADP + H+ + Glycerol-3-phosphate  (cytosol)
   Genes: 1624_._27_._peg_._1126

4. Glycerol:NAD+ oxidoreductase, EC 1.1.1.-, 1.1.1.1, 1.1.1.21
   NAD + Glycerol ⇌ NADH + H+ + D-Glyceraldehyde  (cytosol)
   Genes: 1624_._27_._peg_._1288 or 1624_._27_._peg_._1825 or 1624_._27_._peg_._441 or 1624_._27_._peg_._904

Genes: 1624_._27_._peg_._767, 1624_._27_._peg_._1126, 1624_._27_._peg_._1288, 1624_._27_._peg_._1825, 1624_._27_._peg_._441, 1624_._27_._peg_._904, 1624_._27_._peg_._1447